Pathway: 2-Oxocarboxylic acid metabolism - Brucella canis ATCC 23365
KEGG pathway bcs01210
Organism: Brucella canis ATCC 23365 (Prokaryotes > Bacteria > Alphaproteobacteria > Brucella)
Genes are placed on KEGG's reference pathway by orthology. The organism may not use every step.
Class: Pathway map

2-Oxocarboxylic acids, also called 2-oxo acids and alpha-keto acids, are the most elementary set of metabolites that includes pyruvate (2-oxopropanoate), 2-oxobutanoate, oxaloacetate (2-oxosuccinate) and 2-oxoglutarate. This diagram illustrates the architecture of chain extension and modification reaction modules for 2-oxocarboxylic acids. The chain extension module RM001 is a tricarboxylic pathway where acetyl-CoA derived carbon is used to extend the chain length by one. The chain modification modules RM002 (including RM032) and RM033, together with a reductive amination step (RC00006 or RC00036), generate basic and branched-chain amino acids, respectively. The modification module RM030 is used in the biosynthesis of glucosinolates, a class of plant secondary metabolites, for conversion to oxime followed by addition of thio-glucose moiety. Furthermore, the chain extension from 2-oxoadipate to 2-oxosuberate is followed by coenzyme B biosynthesis in methonogenic archaea.

Valine/isoleucine biosynthesis, pyruvate => valine / 2-oxobutanoate => isoleucine (module M00019, complete in this genome):
Step 1: Pyruvate => (S)-2-Acetolactate. (S)-2-Acetolactate + CO2 <=> 2 Pyruvate (R00226, EC 2.2.1.6). Catalysed by acetolactate synthase I/II/III large subunit: ilvB (BCAN_A1421), BCAN_B0965; acetolactate synthase I/III small subunit: ilvN (BCAN_A1420).
Step 2: (S)-2-Acetolactate <=> 3-Hydroxy-3-methyl-2-oxobutanoic acid (R05071, EC 1.1.1.86). Catalysed by ketol-acid reductoisomerase: ilvC (BCAN_A1411).
Step 3: 3-Hydroxy-3-methyl-2-oxobutanoic acid => (R)-2,3-Dihydroxy-3-methylbutanoate. (R)-2,3-Dihydroxy-3-methylbutanoate + NADP+ <=> 3-Hydroxy-3-methyl-2-oxobutanoic acid + NADPH + H+ (R04440, EC 1.1.1.86). Catalysed by ketol-acid reductoisomerase: ilvC.
Alternative to steps 2-3: (S)-2-Acetolactate => (R)-2,3-Dihydroxy-3-methylbutanoate. (R)-2,3-Dihydroxy-3-methylbutanoate + NADP+ <=> (S)-2-Acetolactate + NADPH + H+ (R04439, EC 1.1.1.86). Catalysed by ketol-acid reductoisomerase: ilvC.
Step 4: (R)-2,3-Dihydroxy-3-methylbutanoate => 3-Methyl-2-oxobutanoic acid. (R)-2,3-Dihydroxy-3-methylbutanoate <=> 3-Methyl-2-oxobutanoic acid + H2O (R04441, EC 4.2.1.9). Catalysed by dihydroxy-acid dehydratase: ilvD (BCAN_A0102).
Step 5: 3-Methyl-2-oxobutanoic acid <=> L-Valine. L-Valine + 2-Oxoglutarate <=> 3-Methyl-2-oxobutanoic acid + L-Glutamate (R01214, EC 2.6.1.42). Catalysed by branched-chain amino acid aminotransferase: ilvE (BCAN_B0667).
Step 6: New starting compound: 2-Oxobutanoate => (S)-2-Aceto-2-hydroxybutanoate. Pyruvate + 2-Oxobutanoate <=> (S)-2-Aceto-2-hydroxybutanoate + CO2 (R08648, EC 2.2.1.6). Catalysed by acetolactate synthase I/II/III large subunit: ilvB, BCAN_B0965; acetolactate synthase I/III small subunit: ilvN.
Step 7: (S)-2-Aceto-2-hydroxybutanoate <=> (R)-3-Hydroxy-3-methyl-2-oxopentanoate (R05069, EC 1.1.1.86). Catalysed by ketol-acid reductoisomerase: ilvC.
Step 8: (R)-3-Hydroxy-3-methyl-2-oxopentanoate => (R)-2,3-Dihydroxy-3-methylpentanoate. (R)-2,3-Dihydroxy-3-methylpentanoate + NADP+ <=> (R)-3-Hydroxy-3-methyl-2-oxopentanoate + NADPH + H+ (R05068, EC 1.1.1.86). Catalysed by ketol-acid reductoisomerase: ilvC.
Step 9: (R)-2,3-Dihydroxy-3-methylpentanoate => (S)-3-Methyl-2-oxopentanoic acid. (R)-2,3-Dihydroxy-3-methylpentanoate <=> (S)-3-Methyl-2-oxopentanoic acid + H2O (R05070, EC 4.2.1.9). Catalysed by dihydroxy-acid dehydratase: ilvD.
Step 10: (S)-3-Methyl-2-oxopentanoic acid <=> L-Isoleucine. L-Isoleucine + 2-Oxoglutarate <=> (S)-3-Methyl-2-oxopentanoic acid + L-Glutamate (R02199, EC 2.6.1.42). Catalysed by branched-chain amino acid aminotransferase: ilvE.

Citrate cycle, first carbon oxidation, oxaloacetate => 2-oxoglutarate (module M00010, complete in this genome):
Step 1: Oxaloacetate + Acetyl-CoA => Citrate. Citrate + CoA <=> Acetyl-CoA + H2O + Oxaloacetate (R00351, EC 2.3.3.1). Catalysed by citrate synthase: gltA (BCAN_A1167).
Step 2: Citrate => Isocitrate. Citrate <=> cis-Aconitate + H2O (R01325, EC 4.2.1.3). Catalysed by aconitate hydratase A / 2-methylisocitrate dehydratase: acnA (BCAN_A0095). Then: Isocitrate <=> cis-Aconitate + H2O (R01900, EC 4.2.1.3). Catalysed by aconitate hydratase A / 2-methylisocitrate dehydratase: acnA. Alternatively: Citrate <=> Isocitrate (R01324, EC 4.2.1.3). Catalysed by aconitate hydratase A / 2-methylisocitrate dehydratase: acnA.
Step 3: Isocitrate => 2-Oxoglutarate. Isocitrate + NADP+ <=> Oxalosuccinate + NADPH + H+ (R01899, EC 1.1.1.42). Catalysed by isocitrate dehydrogenase: BCAN_A1221. Then: Oxalosuccinate <=> 2-Oxoglutarate + CO2 (R00268, EC 1.1.1.42). Catalysed by isocitrate dehydrogenase: BCAN_A1221. Alternatively: Isocitrate + NADP+ <=> 2-Oxoglutarate + CO2 + NADPH + H+ (R00267, EC 1.1.1.42). Catalysed by isocitrate dehydrogenase: BCAN_A1221.

Ornithine biosynthesis, glutamate => ornithine (module M00028, complete in this genome):
Step 1: L-Glutamate => N-Acetyl-L-glutamate. Acetyl-CoA + L-Glutamate <=> CoA + N-Acetyl-L-glutamate (R00259, EC 2.3.1.1). Catalysed by glutamate N-acetyltransferase / amino-acid N-acetyltransferase: argJ (BCAN_A1985).
Step 2: N-Acetyl-L-glutamate => N-Acetyl-L-glutamate 5-phosphate. ATP + N-Acetyl-L-glutamate <=> ADP + N-Acetyl-L-glutamate 5-phosphate (R02649, EC 2.7.2.8). Catalysed by acetylglutamate kinase: argB (BCAN_B1046).
Step 3: N-Acetyl-L-glutamate 5-phosphate => N-Acetyl-L-glutamate 5-semialdehyde. N-Acetyl-L-glutamate 5-semialdehyde + Orthophosphate + NADP+ <=> N-Acetyl-L-glutamate 5-phosphate + NADPH + H+ (R03443, EC 1.2.1.38). Catalysed by N-acetyl-gamma-glutamyl-phosphate reductase: argC (BCAN_A0801).
Step 4: N-Acetyl-L-glutamate 5-semialdehyde => N-Acetylornithine. N-Acetylornithine + 2-Oxoglutarate <=> N-Acetyl-L-glutamate 5-semialdehyde + L-Glutamate (R02283, EC 2.6.1.11). Catalysed by acetylornithine/N-succinyldiaminopimelate aminotransferase: argD (BCAN_A0307).
Step 5: N-Acetylornithine => L-Ornithine. N-Acetylornithine + L-Glutamate <=> L-Ornithine + N-Acetyl-L-glutamate (R02282, EC 2.3.1.35). Catalysed by glutamate N-acetyltransferase / amino-acid N-acetyltransferase: argJ.

Leucine biosynthesis, 2-oxoisovalerate => 2-oxoisocaproate (module M00432, complete in this genome):
Step 1: 3-Methyl-2-oxobutanoic acid + Acetyl-CoA => alpha-Isopropylmalate. alpha-Isopropylmalate + CoA <=> Acetyl-CoA + 3-Methyl-2-oxobutanoic acid + H2O (R01213, EC 2.3.3.13). Catalysed by 2-isopropylmalate synthase: BCAN_A0691, leuA (BCAN_A1602).
Step 2: alpha-Isopropylmalate => (2R,3S)-3-Isopropylmalate. alpha-Isopropylmalate <=> 2-Isopropylmaleate + H2O (R03968, EC 4.2.1.33). Catalysed by 3-isopropylmalate/(R)-2-methylmalate dehydratase large subunit: leuC (BCAN_A1950); 3-isopropylmalate/(R)-2-methylmalate dehydratase small subunit: leuD (BCAN_B0901). Then: (2R,3S)-3-Isopropylmalate <=> 2-Isopropylmaleate + H2O (R04001, EC 4.2.1.33). Catalysed by 3-isopropylmalate/(R)-2-methylmalate dehydratase large subunit: leuC; 3-isopropylmalate/(R)-2-methylmalate dehydratase small subunit: leuD.
Step 3: (2R,3S)-3-Isopropylmalate => 4-Methyl-2-oxopentanoate. (2R,3S)-3-Isopropylmalate + NAD+ <=> (2S)-2-Isopropyl-3-oxosuccinate + NADH + H+ (R04426, EC 1.1.1.85). Catalysed by 3-isopropylmalate dehydrogenase: leuB (BCAN_B0908). Then: 4-Methyl-2-oxopentanoate + CO2 <=> (2S)-2-Isopropyl-3-oxosuccinate (R01652). Non-enzymatic.

Isoleucine biosynthesis, pyruvate => 2-oxobutanoate (module M00535, partly present):
Step 1: Pyruvate => (R)-2-Methylmalate. Reaction R07399. No gene is listed for this step.
Step 2: (R)-2-Methylmalate => 2-Methylmaleate. (R)-2-Methylmalate <=> 2-Methylmaleate + H2O (R03896, EC 4.2.1.35). Catalysed by 3-isopropylmalate/(R)-2-methylmalate dehydratase large subunit: leuC; 3-isopropylmalate/(R)-2-methylmalate dehydratase small subunit: leuD.
Step 3: 2-Methylmaleate => D-erythro-3-Methylmalate. 2-Methylmaleate + H2O <=> D-erythro-3-Methylmalate (R03898, EC 4.2.1.35). Catalysed by 3-isopropylmalate/(R)-2-methylmalate dehydratase large subunit: leuC; 3-isopropylmalate/(R)-2-methylmalate dehydratase small subunit: leuD.
Step 4: D-erythro-3-Methylmalate => 2-Oxobutanoate. 2-Oxobutanoate + CO2 + NADH + H+ <=> D-erythro-3-Methylmalate + NAD+ (R00994, EC 1.1.1.85). Catalysed by 3-isopropylmalate dehydrogenase: leuB.

Further reactions:
L-Aspartate => 4-Phospho-L-aspartate. ATP + L-Aspartate <=> ADP + 4-Phospho-L-aspartate (R00480, EC 2.7.2.4). Catalysed by aspartate kinase: BCAN_A1915.
4-Phospho-L-aspartate => L-Aspartate 4-semialdehyde. L-Aspartate 4-semialdehyde + Orthophosphate + NADP+ <=> 4-Phospho-L-aspartate + NADPH + H+ (R02291, EC 1.2.1.11). Catalysed by aspartate-semialdehyde dehydrogenase: asd (BCAN_B0905).
Links 2-Oxoglutarate + L-Phenylalanine and L-Glutamate + Phenylpyruvate. L-Phenylalanine + 2-Oxoglutarate <=> Phenylpyruvate + L-Glutamate (R00694, EC 2.6.1.1). Catalysed by aspartate aminotransferase: aspC (BCAN_A1532).
Links 2-Oxoglutarate + L-Tyrosine and L-Glutamate + 3-(4-Hydroxyphenyl)pyruvate. L-Tyrosine + 2-Oxoglutarate <=> 3-(4-Hydroxyphenyl)pyruvate + L-Glutamate (R00734, EC 2.6.1.1). Catalysed by aspartate aminotransferase: aspC.
2-Oxoglutarate => Succinyl-CoA. 2-Oxoglutarate + CoA + NAD+ <=> Succinyl-CoA + CO2 + NADH + H+ (R08549, EC 1.2.1.105). Catalysed by 2-oxoglutarate dehydrogenase E1 component: sucA (BCAN_A1967); dihydrolipoyl dehydrogenase: lpdA (BCAN_A1145), lpdA (BCAN_A1962), lpdA (BCAN_B0525); 2-oxoglutarate dehydrogenase E2 component (dihydrolipoamide succinyltransferase): sucB (BCAN_A1966).
2-Oxoadipate => Glutaryl-CoA. 2-Oxoadipate + CoA + NAD+ <=> Glutaryl-CoA + CO2 + NADH + H+ (R01933, EC 1.2.1.-). Catalysed by dihydrolipoyl dehydrogenase: lpdA; 2-oxoglutarate dehydrogenase E2 component (dihydrolipoamide succinyltransferase): sucB.
Pyruvate => Acetyl-CoA. Pyruvate + CoA + NAD+ <=> Acetyl-CoA + CO2 + NADH + H+ (R00209, EC 1.2.1.104). Catalysed by pyruvate dehydrogenase E1 component subunit alpha: BCAN_A1148; pyruvate dehydrogenase E1 component subunit beta: BCAN_A1147; dihydrolipoyl dehydrogenase: lpdA; pyruvate dehydrogenase E2 component (dihydrolipoyllysine-residue acetyltransferase): BCAN_A1146, BCAN_B0035.
3-Methyl-2-oxobutanoic acid => 2-Methylpropanoyl-CoA. 3-Methyl-2-oxobutanoic acid + CoA + NAD+ <=> 2-Methylpropanoyl-CoA + CO2 + NADH + H+ (R01210, EC 1.2.1.25). Catalysed by 2-oxoisovalerate dehydrogenase E1 component subunit alpha: BCAN_B0522; 2-oxoisovalerate dehydrogenase E1 component subunit beta: BCAN_B0523; dihydrolipoyl dehydrogenase: lpdA; 2-oxoisovalerate dehydrogenase E2 component (dihydrolipoyl transacylase): bkdB (BCAN_B0524); 2-oxoisovalerate dehydrogenase E1 component: BCAN_B0034, BCAN_B1108.
2-Oxobutanoate <=> (S)-2-Aminobutanoate. (S)-2-Aminobutanoate + 2-Oxoglutarate <=> 2-Oxobutanoate + L-Glutamate (R10991, EC 2.6.1.42). Catalysed by branched-chain amino acid aminotransferase: ilvE.
(S)-3-Methyl-2-oxopentanoic acid => (S)-2-Methylbutanoyl-CoA. (S)-3-Methyl-2-oxopentanoic acid + CoA + NAD+ <=> (S)-2-Methylbutanoyl-CoA + CO2 + NADH + H+ (R03171, EC 1.2.1.25). Catalysed by 2-oxoisovalerate dehydrogenase E1 component subunit alpha: BCAN_B0522; 2-oxoisovalerate dehydrogenase E1 component subunit beta: BCAN_B0523; dihydrolipoyl dehydrogenase: lpdA; 2-oxoisovalerate dehydrogenase E2 component (dihydrolipoyl transacylase): bkdB; 2-oxoisovalerate dehydrogenase E1 component: BCAN_B0034, BCAN_B1108.
Oxaloacetate <=> L-Aspartate. L-Aspartate + 2-Oxoglutarate <=> Oxaloacetate + L-Glutamate (R00355, EC 2.6.1.1). Catalysed by aspartate aminotransferase: aspC.
alpha-Isopropylmalate => (2R,3S)-3-Isopropylmalate. (2R,3S)-3-Isopropylmalate <=> alpha-Isopropylmalate (R10170, EC 4.2.1.33). Catalysed by 3-isopropylmalate/(R)-2-methylmalate dehydratase large subunit: leuC; 3-isopropylmalate/(R)-2-methylmalate dehydratase small subunit: leuD.
(2R,3S)-3-Isopropylmalate => 4-Methyl-2-oxopentanoate. (2R,3S)-3-Isopropylmalate + NAD+ <=> 4-Methyl-2-oxopentanoate + CO2 + NADH + H+ (R10052, EC 1.1.1.85). Catalysed by 3-isopropylmalate dehydrogenase: leuB.
4-Methyl-2-oxopentanoate <=> L-Leucine. L-Leucine + 2-Oxoglutarate <=> 4-Methyl-2-oxopentanoate + L-Glutamate (R01090, EC 2.6.1.42). Catalysed by branched-chain amino acid aminotransferase: ilvE.
4-Methyl-2-oxopentanoate => 3-Methylbutanoyl-CoA. 4-Methyl-2-oxopentanoate + CoA + NAD+ <=> 3-Methylbutanoyl-CoA + CO2 + NADH + H+ (R01651, EC 1.2.1.25). Catalysed by 2-oxoisovalerate dehydrogenase E1 component subunit alpha: BCAN_B0522; 2-oxoisovalerate dehydrogenase E1 component subunit beta: BCAN_B0523; dihydrolipoyl dehydrogenase: lpdA; 2-oxoisovalerate dehydrogenase E2 component (dihydrolipoyl transacylase): bkdB; 2-oxoisovalerate dehydrogenase E1 component: BCAN_B0034, BCAN_B1108.
2-(2'-Methylthio)ethylmalic acid <=> 3-(2'-Methylthio)ethylmalic acid (R08620, EC 4.2.1.170). Catalysed by 3-isopropylmalate/(R)-2-methylmalate dehydratase large subunit: leuC.
Links 2-Oxo-5-methylthiopentanoic acid and Homomethionine. 2-Oxo-5-methylthiopentanoic acid + L-Amino acid <=> Homomethionine + 2-Oxo acid (R08622, EC 2.6.1.-). Catalysed by branched-chain amino acid aminotransferase: ilvE.
2-(3'-Methylthio)propylmalic acid <=> 3-(3'-Methylthio)propylmalic acid (R08624, EC 4.2.1.170). Catalysed by 3-isopropylmalate/(R)-2-methylmalate dehydratase large subunit: leuC.
Links 2-Oxo-6-methylthiohexanoic acid and Dihomomethionine. 2-Oxo-6-methylthiohexanoic acid + L-Amino acid <=> Dihomomethionine + 2-Oxo acid (R08626, EC 2.6.1.-). Catalysed by branched-chain amino acid aminotransferase: ilvE.
2-(4'-Methylthio)butylmalic acid <=> 3-(4'-Methylthio)butylmalic acid (R08628, EC 4.2.1.170). Catalysed by 3-isopropylmalate/(R)-2-methylmalate dehydratase large subunit: leuC.
2-(5'-Methylthio)pentylmalic acid <=> 3-(5'-Methylthio)pentylmalic acid (R08634, EC 4.2.1.170). Catalysed by 3-isopropylmalate/(R)-2-methylmalate dehydratase large subunit: leuC.
2-(6'-Methylthio)hexylmalic acid <=> 3-(6'-Methylthio)hexylmalic acid (R08641, EC 4.2.1.170). Catalysed by 3-isopropylmalate/(R)-2-methylmalate dehydratase large subunit: leuC.
2-(7'-Methylthio)heptylmalic acid <=> 3-(7'-Methylthio)heptylmalic acid (R08645, EC 4.2.1.170). Catalysed by 3-isopropylmalate/(R)-2-methylmalate dehydratase large subunit: leuC.

Modules complete in this genome:
Valine/isoleucine biosynthesis, pyruvate => valine / 2-oxobutanoate => isoleucine (M00019)
Ornithine biosynthesis, glutamate => ornithine (M00028)
Citrate cycle, first carbon oxidation, oxaloacetate => 2-oxoglutarate (M00010)
Citrate cycle, second carbon oxidation, 2-oxoglutarate => oxaloacetate (M00011)
Leucine biosynthesis, 2-oxoisovalerate => 2-oxoisocaproate (M00432)
Pyruvate oxidation, pyruvate => acetyl-CoA (M00307)
